TCA cycle in Sediminibacterium salmoneum NBRC 103935
Subsystem of EMBL GEMs Sediminibacterium salmoneum NBRC 103935, a genome-scale metabolic model of Sediminibacterium salmoneum NBRC 103935. It holds 3 reactions and 2 genes.
The model file names no subsystems; reactions are grouped by the subsystem or pathway that their identifiers have in BiGG, VMH, KEGG or MetaCyc, so a group may be only a fragment of its pathway.

1. 2-oxoglutarate synthase (rev), EC 1.2.7.3
   2-Oxoglutarate + CoA + H+ + Oxidized ferredoxin -> CO2 + Succinyl-CoA + Reduced ferredoxin  (cytosol)

2. Pyruvate dehydrogenase (dihydrolipoamide dehydrogenase) reversible, EC 1.8.1.4
   NAD+ + Dihydrolipoamide -> H+ + NADH + Lipoamide  (cytosol)
   Genes: WP_026763294.1

3. Oxoglutarate dehydrogenase (lipoamide), EC 1.2.4.2
   2-Oxoglutarate + H+ + Lipoamide <-> CO2 + S Succinyldihydrolipoamide  (cytosol)
   Genes: WP_026763098.1

Genes: WP_026763098.1, WP_026763294.1